One subsystem of Tepidimicrobiaceae_MAG_02_testmultiplegenomes (TheMEMOLab/SalmonMicrobialGenomeAtlas_SMGA), a genome-scale metabolic model of an organism or community that the file does not name: 4 reactions and 5 genes.

1. Galactose-1-Phosphate Uridylyltransferase, EC 2.7.7.10, 2.7.7.64
   D-galactopyranose 1-phosphate + proton + UTP <=> Diphosphate + UDP-D-galactose(2-)  (cytosol)
   Genes: Tepidimicrobiaceae_MAG_02__testmultiplegenomes.RAST.CDS.2348

2. UDPglucose 4-Epimerase, EC 5.1.3.2
   UDPglucose <=> UDP-D-galactose(2-)  (cytosol)
   Genes: Tepidimicrobiaceae_MAG_02__testmultiplegenomes.RAST.CDS.628 or Tepidimicrobiaceae_MAG_02__testmultiplegenomes.RAST.CDS.2677

3. UDPglucose-Hexose-1-Phosphate Uridylyltransferase, EC 2.7.7.12
   D-galactopyranose 1-phosphate + UDPglucose <=> D-Glucose 1-phosphate + UDP-D-galactose(2-)  (cytosol)
   Genes: Tepidimicrobiaceae_MAG_02__testmultiplegenomes.RAST.CDS.2348

4. UTP-Glucose-1-Phosphate Uridylyltransferase
   D-Glucose 1-phosphate + proton + UTP <=> Diphosphate + UDPglucose  (cytosol)
   Genes: Tepidimicrobiaceae_MAG_02__testmultiplegenomes.RAST.CDS.2678 or Tepidimicrobiaceae_MAG_02__testmultiplegenomes.RAST.CDS.1289

Subsystem: Galactose metabolism